One subsystem of 40324.967 (emmamglass/ProbioticsAndWomensHealth), a genome-scale metabolic model of Stenotrophomonas maltophilia: 25 reactions and 34 genes.
The model file names no subsystems; reactions are grouped by the subsystem or pathway that their identifiers have in BiGG, VMH, KEGG or MetaCyc, so a group may be only a fragment of its pathway.
Gene identifiers with a prefix, such as buj:BurJV3_1274, appear to be sequence matches in KEGG and can belong to other species.

1. Ferroxidase, Iron Ii:Oxygen Oxidoreductase, EC 1.16.3.1
   4 Fe2+ + O2 + 4 H+ <=> 4 fe3 + 2 H2O  (cytosol)
   Genes: buj:BurJV3_1274 or dvn:HQ394_11640 or stes:MG068_15590 or smt:Smal_3707 or cbol:CGC65_22050

2. (S)-4-Amino-5-oxopentanoate 4,5-aminomutase, EC 5.4.3.8
   L-Glutamate1-semialdehyde <=> 5-Aminolevulinate  (cytosol)
   Genes: buj:BurJV3_3319 or apre:CNX65_15855 or nfa:NFA_14400

3. 5-Aminolevulinate hydro-lyase(adding 5-aminolevulinate and, EC 4.2.1.24
   2 5-Aminolevulinate => Porphobilinogen + 2 H2O + H+  (cytosol)
   Genes: smt:Smal_3859

4. ATP:cobinamide Cobeta-adenosyltransferase, EC 2.5.1.17
   Cobinamide + ATP <=> Adenosyl cobinamide + Triphosphate  (cytosol)
   Genes: sacz:AOT14_29410 or mgm:Mmc1_0537 or buj:BurJV3_0685

5. ATP:cob(I)yrinic acid-a,c-diamide Cobeta-adenosyltransferase, EC 2.5.1.17
   Cob(I)yrinate diamide + ATP <=> Adenosyl cobyrinate diamide + Triphosphate  (cytosol)
   Genes: sacz:AOT14_29410 or mgm:Mmc1_0537 or buj:BurJV3_0685

6. Atp:Cob(I)Alamin Co-Beta-Adenosyltransferase, EC 2.5.1.17
   Cbl + ATP <=> Calomide + Triphosphate  (cytosol)
   Genes: sacz:AOT14_29410 or mgm:Mmc1_0537 or buj:BurJV3_0685

7. adenosylcobyric acid synthase (glutamine-hydrolysing), EC 6.3.5.10
   4 H2O + 4 ATP + 4 L-Glutamine + Adenosyl cobyrinate diamide <=> Adenosylcobyric acid + 4 ADP + 4 Phosphate + 4 L-Glutamate + 4 H+  (cytosol)
   Genes: dvn:HQ394_03735

8. Adenosylcobinamide-Phosphate Synthase, EC 6.3.1.10
   (R)-1-Aminopropan-2-yl phosphate + ATP + Adenosylcobyric acid <=> Adenosyl cobinamide phosphate + ADP + Phosphate + H+  (cytosol)
   Genes: bum:AXG89_01360

9. adenosylcobyric acid:(R)-1-aminopropan-2-ol ligase (ADP-forming), EC 6.3.1.10
   1-Aminopropan-2-ol + ATP + Adenosylcobyric acid <=> ADP + Phosphate + H+ + Adenosyl cobinamide  (cytosol)
   Genes: bum:AXG89_01360

10. S-Adenosyl-L-Methionine:Cobalt-Precorrin-5B (C1)-Methyltransferase, EC 2.1.1.195
   Cobalt-precorrin 5B + S-Adenosyl-L-methionine <=> Cobalt-precorrin 6 + S-Adenosyl-homocysteine + H+  (cytosol)
   Genes: fpa:FPR_29210 or pth:PTH_0951 or fpra:CG447_11805

11. Uroporphyrinogen Methyltransferase, EC 2.1.1.107
   UroporphyrinogenIII + 2 S-Adenosyl-L-methionine <=> 2 S-Adenosyl-homocysteine + H+ + Precorrin 2  (cytosol)
   Genes: bsb:Bresu_1495 or sten:CCR98_00695

12. S-Adenosyl-L-methionine:uroporphyrin-III C-methyltransferase, EC 1.3.1.76
   Precorrin 2 + NAD <=> Sirohydrochlorin + NADH + 2 H+  (cytosol)
   Genes: bsb:Bresu_1495

13. Sirohydrochlorin Ferrochelatase, EC 4.99.1.4
   Sirohydrochlorin + Fe2+ <=> Siroheme + 2 H+  (cytosol)
   Genes: bsb:Bresu_1495

14. Anaerobic Cobalt Chelatase, EC 4.99.1.3
   Co2+ + Sirohydrochlorin <=> Cobalt-precorrin 2 + 2 H+  (cytosol)
   Genes: kal:KALB_1452 or lgo:JCM16774_2166

15. Hydroxymethylbilane hydro-lyase(cyclizing), EC 4.2.1.75
   Hydroxymethylbilane <=> H2O + UroporphyrinogenIII  (cytosol)
   Genes: smz:SMD_0121

16. Uroporphyrinogen Iii Decarboxylase, EC 4.1.1.37
   4 H+ + UroporphyrinogenIII => 4 CO2 + CoproporphyrinogenIII  (cytosol)
   Genes: buj:BurJV3_3067

17. Coproporphyrinogen Iii Oxidase, EC 1.3.3.3
   CoproporphyrinogenIII + O2 + 2 H+ => ProtoporphyrinogenIX + 2 H2O + 2 CO2  (cytosol)
   Genes: buj:BurJV3_3982

18. Protoporphyrinogen Oxidase (Ppox), EC 1.3.3.4
   3 O2 + 2 ProtoporphyrinogenIX <=> 6 H2O + 2 Protoporphyrin  (cytosol)
   Genes: hyh:D3Y59_01215

19. Magnesium-protoporphyrin IX chelatase, EC 6.6.1.1
   Mg + Protoporphyrin + H2O + ATP <=> Mg-protoporphyrin IX + ADP + Phosphate + 3 H+  (cytosol)
   Genes: mka:MK0192 or vam:C4F17_02405

20. FCLT, EC 4.99.1.1
   Protoporphyrin + Fe2+ <=> Heme + 2 H+  (cytosol)
   Genes: buj:BurJV3_4036

21. Heme O Biosynthesis, EC 2.5.1.-
   Farnesyldiphosphate + H2O + Heme <=> hemeO + PPi + H+  (cytosol)
   Genes: cthe:Chro_4047 or sml:Smlt0436A

22. Coproporphyrinogen-Iii:S-Adenosyl-L-Methionine Oxidoreductase(Decarboxylating), EC 1.3.98.3, 1.3.99.22
   2 S-Adenosyl-L-methionine + CoproporphyrinogenIII <=> 2 5'-Deoxyadenosine + 2 CO2 + 2 L-Methionine + ProtoporphyrinogenIX  (cytosol)
   Genes: sti:Sthe_2394 or smz:SMD_1630

23. CobT, EC 2.4.2.21
   Dimethylbenzimidazole + Nicotinate ribonucleotide <=> H+ + Niacin + alpha-Ribazole 5'-phosphate  (cytosol)
   Genes: bpsa:BBU_1201

24. alpha-ribazole 5-phosphate phosphatase, EC 3.1.3.73
   alpha-Ribazole 5'-phosphate + H2O => alpha-Ribazole + Phosphate  (cytosol)
   Genes: sml:Smlt0586

25. RXN-10642, EC 4.1.1.37
   UroporphyrinogenI + 4 H+ => CoproporphyrinogenI + 4 CO2  (cytosol)
   Genes: buj:BurJV3_3067

Subsystem: Porphyrin and chlorophyll metabolism